One subsystem of L_lactis_NZ9000 (DriesClose/Validation-PaRMMoSaHN), a genome-scale metabolic model of an organism or community that the file does not name: 4 reactions and 1 gene.

reaction | equation | compartment | EC | gene rule | PMID
acetyl-CoA:L-serine O-acetyltransferase | Acetyl-CoA + L-Serine -> CoA + O-Acetyl-L-serine | cytosol | 2.3.1.30 | KDHFCO_10565 | -
Glutathione:protein-disulfide oxidoreductase | 2 GSH + Insulin <-> Oxidized glutathione + Insulin dithiol | cytosol | 1.8.4.2 | - | -
Glutathione:protein-disulfide oxidoreductase | Oxidized glutathione + Protein dithiol <-> 2 GSH + Protein disulfide | cytosol | 1.8.4.2 | - | -
glutaredoxin reductase | 2 GSH + glutaredoxin (oxidized) <-> Oxidized glutathione + glutaredoxin (reduced) | cytosol | 1.8.4.2 | - | -

Subsystem: L-cysteine biosynthesis VII (from S-sulfo-L-cysteine)